Pathway: Sulfur cycle - Bradyrhizobium sp. ORS 285
KEGG pathway bro01320
Organism: Bradyrhizobium sp. ORS 285 (Prokaryotes > Bacteria > Alphaproteobacteria > Bradyrhizobium)
The steps and any description are KEGG's general ones. This genome's genes are matched to them by orthology.
Class: Pathway map

Sulfur is one of the six most common chemical elements CHNOPS that constitute living organisms. This map shows a biogeochemical cycle of sulfur compounds and how different microorganisms are responsible for chemical transformations under different environments including atmospheric, hydrospheric and lithospheric environments. Details of chemical reactions and responsible enzymes are shown in map00920 for Sulfur metabolism. Here chemical transformations are represented by KEGG modules, including sulfur reduction from elemental sulfur to hydrogen sulfide by sulfur-reducing bacteria and archaea, sulfide oxidation from hydrogen sulfide to elemental sulfur by sulfur-oxidizing phototrophs, sulfur oxidataion from thiosulfate to sulfate by sulfur-oxidizing chemotrophs, dissimilatory sulfate reduction by sulfate-reducing bacteria and archaea, and assimilatory sulfate reduction by both prokaryotes and eukaryotes excluding animals.

## Assimilatory sulfate reduction, sulfate => H2S (module M00176, complete in this genome)
1. Sulfate => Adenylyl sulfate. ATP + Sulfate <=> Diphosphate + Adenylyl sulfate (R00529, EC 2.7.7.4). Catalysed by bifunctional enzyme CysN/CysC: BRAD285_7308; sulfate adenylyltransferase subunit 2: BRAD285_0577, BRAD285_7307.
2. Adenylyl sulfate => 3'-Phosphoadenylyl sulfate. ATP + Adenylyl sulfate <=> ADP + 3'-Phosphoadenylyl sulfate (R00509, EC 2.7.1.25). Catalysed by bifunctional enzyme CysN/CysC: BRAD285_7308.
3. 3'-Phosphoadenylyl sulfate => Sulfite. Thioredoxin + 3'-Phosphoadenylyl sulfate <=> Thioredoxin disulfide + Sulfite + Adenosine 3',5'-bisphosphate (R02021, EC 1.8.4.8). Catalysed by phosphoadenosine phosphosulfate reductase: cysH (BRAD285_0583).
4. Sulfite => Hydrogen sulfide. Hydrogen sulfide + 3 NADP+ + 3 H2O <=> Sulfite + 3 NADPH + 3 H+ (R00858, EC 1.8.1.2). Catalysed by sulfite reductase (NADPH) flavoprotein alpha-component: BRAD285_3578; sulfite reductase (NADPH) hemoprotein beta-component: cysI (BRAD285_0581).

## Further reactions
* Thiosulfate => Sulfate. Thiosulfate + 5 H2O + 8 Ferricytochrome c <=> 2 Sulfate + 8 Ferrocytochrome c + 10 H+ (R10151). Catalysed by L-cysteine S-thiosulfotransferase: BRAD285_2960, putative diheme cytochrome C (BRAD285_4934), putative cytochrome C (BRAD285_6990); L-cysteine S-thiosulfotransferase: BRAD285_2957, BRAD285_4931, BRAD285_6987; S-sulfosulfanyl-L-cysteine sulfohydrolase: BRAD285_2961, BRAD285_6992; sulfane dehydrogenase subunit SoxC: BRAD285_2962; sulfur-oxidizing protein SoxY: conserved hypothetical protein (BRAD285_1764), BRAD285_2958, BRAD285_4932, Conserved hypothetical protein (BRAD285_6988); sulfur-oxidizing protein SoxZ: BRAD285_2959, BRAD285_4933, Conserved hypothetical protein (BRAD285_6989); S-disulfanyl-L-cysteine oxidoreductase SoxD: BRAD285_2963.
* Hydrogen sulfide => Sulfur. Hydrogen sulfide + 2 Ferricytochrome c <=> Sulfur + 2 Ferrocytochrome c + 2 H+ (R09499, EC 1.8.2.3). Catalysed by sulfide dehydrogenase [flavocytochrome c] flavoprotein chain: BRAD285_4930.
* Hydrogen sulfide => L-Cysteine. O-Acetyl-L-serine + Hydrogen sulfide <=> L-Cysteine + Acetate (R00897, EC 2.5.1.47). Catalysed by cysteine synthase: cysK (BRAD285_3398), cysB (BRAD285_3466), BRAD285_3727.

## Modules complete in this genome
* Cysteine biosynthesis, serine => cysteine (M00021)
* Assimilatory sulfate reduction, sulfate => H2S (M00176)
* Sulfur oxidation, SOX system, thiosulfate => sulfate (M00595)
